Cardiolipin Biosynthesis CL(i-15:0/i-21:0/22:0/23:0) (PW558680)

Organism: Mus musculus
Category: Metabolic
Propagated by homology from PW510095

Summary:
Cardiolipin (CL) is an important component of the inner mitochondrial membrane where it constitutes about 20% of the total lipid composition. It is essential for the optimal function of numerous enzymes that are involved in mitochondrial energy metabolism (Wikipedia). Cardiolipin biosynthesis occurs mainly in the mitochondria, but there also exists an alternative synthesis route for CDP-diacylglycerol that takes place in the endoplasmic reticulum. This second route may supplement this pathway. All membrane-localized enzymes are coloured dark green in the image. First, dihydroxyacetone phosphate (or glycerone phosphate) from glycolysis is used by the cytosolic enzyme glycerol-3-phosphate dehydrogenase [NAD(+)] to synthesize sn-glycerol 3-phosphate. Second, the mitochondrial outer membrane enzyme glycerol-3-phosphate acyltransferase esterifies an acyl-group to the sn-1 position of sn-glycerol 3-phosphate to form 1-acyl-sn-glycerol 3-phosphate (lysophosphatidic acid or LPA). Third, the enzyme 1-acyl-sn-glycerol-3-phosphate acyltransferase converts LPA into phosphatidic acid (PA or 1,2-diacyl-sn-glycerol 3-phosphate) by esterifying an acyl-group to the sn-2 position of the glycerol backbone. PA is then transferred to the inner mitochondrial membrane to continue cardiolipin synthesis. Fourth, magnesium-dependent phosphatidate cytidylyltransferase catalyzes the conversion of PA into CDP-diacylglycerol. Fifth, CDP-diacylglycerol--glycerol-3-phosphate 3-phosphatidyltransferase synthesizes phosphatidylglycerophosphate (PGP). Sixth, phosphatidylglycerophosphatase and protein-tyrosine phosphatase dephosphorylates PGP to form phosphatidylglycerol (PG). Last, cardiolipin synthase catalyzes the synthesis of cardiolipin by transferring a phosphatidyl group from a second CDP-diacylglycerol to PG. It requires a divalent metal cation cofactor.

Reactions among these elements:
1. Dihydroxyacetone phosphate + NADH => Glycerol 3-phosphate + NAD; enzyme: Glycerol-3-phosphate dehydrogenase [NAD(+)], cytoplasmic (Gpd1)
2. Isopentadecanoyl-CoA + Glycerol 3-phosphate => Coenzyme A + LysoPA(i-15:0/0:0); enzyme: Glycerol-3-phosphate acyltransferase

Proteins:
Glycerol-3-phosphate dehydrogenase [NAD(+)], cytoplasmic (Gpd1, P13707); Glycerol-3-phosphate dehydrogenase [NAD(+)], cytoplasmic (Gpd1, Q5DTS5); 1-Acyl-sn-glycerol-3-phosphate acyltransferase epsilon (Agpat5, Q9D1E8); 1-acyl-sn-glycerol-3-phosphate acyltransferase epsilon (Agpat5, Q8CGN6); Phosphatidate cytidylyltransferase 2 (Cds2, Q99L43); Phosphatidate cytidylyltransferase 2 (Cds2, Q6NSU1); CDP-diacylglycerol--glycerol-3-phosphate 3-phosphatidyltransferase, mitochondrial (Pgs1, Q8BHF7); CDP-diacylglycerol--glycerol-3-phosphate 3-phosphatidyltransferase, mitochondrial (Pgs1, Q8R4R7); Phosphatidylglycerophosphatase and protein-tyrosine phosphatase 1 (Ptpmt1, Q66GT5); Phosphatidylglycerophosphatase and protein-tyrosine phosphatase 1 (Ptpmt1, Q9D622); Glycerol-3-phosphate acyltransferase; Cardiolipin synthase

Genes in the diagram:
Gpam, Crls1

Metabolites:
CDP-DG(i-15:0/i-21:0); Coenzyme A; Cytidine monophosphate; Cytidine triphosphate; Dihydroxyacetone phosphate; Glycerol 3-phosphate; Hydrogen Ion; Isoheneicosanoyl-CoA; Isopentadecanoyl-CoA; LysoPA(i-15:0/0:0); NAD; NADH; PG(16:0/16:0); Phosphate; Pyrophosphate; Water